3-phosphoinositide degradation in an organism or community that the file does not name
Subsystem of Ectocarpus_Saccharina_orthofinder (natJimenez/eukaryo_methods), a genome-scale metabolic model of an organism or community that the file does not name. It holds 6 reactions and 13 genes.

reaction | equation | compartment | EC | gene rule | PMID
phosphatidylinositol-3,4,5-trisphosphate 3-phosphatase | 1-phosphatidyl-1D-myo-inositol 3,4,5-trisphosphate + H2O -> phosphate + a 1-phosphatidyl-1D-myo-inositol 4,5-bisphosphate | cytosol | - | CBN79642.1 | -
phosphatidylinositol-4,5-bisphosphate 5-phosphatase | a 1-phosphatidyl-1D-myo-inositol 4,5-bisphosphate + H2O -> a 1-phosphatidyl-1D-myo-inositol 4-phosphate + phosphate | cytosol | - | (CBN78320.1) or (CBJ27710.1) or (CBN80141.1) or (CBJ27627.1) or (CBJ29438.1) or (CBJ33329.1) | -
phosphatidylinositol-3,4,5-trisphosphate 5-phosphatase | 1-phosphatidyl-1D-myo-inositol 3,4,5-trisphosphate + H2O -> a 1-phosphatidyl-1D-myo-inositol 3,4-bisphosphate + phosphate | cytosol | - | (CBN80141.1) or (CBN79626.1) | -
phosphatidylinositol-3,4-bisphosphate 4-phosphatase | a 1-phosphatidyl-1D-myo-inositol 3,4-bisphosphate + H2O -> a 1-phosphatidyl-1D-myo-inositol 3-phosphate + phosphate | cytosol | - | CBJ31573.1 | -
phosphatidylinositol-3-phosphate 3-phosphatase | a 1-phosphatidyl-1D-myo-inositol 3-phosphate + H2O -> a 1-phosphatidyl-1D-myo-inositol + phosphate | cytosol | - | (CBN77571.1) or (CBN76125.1) or (CBN77430.1) or (CBN76897.1) | -
phosphatidylinositol-3,4,5-trisphosphate 3-phosphatase | a 1-phosphatidyl-1D-myo-inositol 3,4-bisphosphate + H2O -> a 1-phosphatidyl-1D-myo-inositol 4-phosphate + phosphate | cytosol | - | CBN79642.1 | -